# Biosynthesis of secondary metabolites - Cupriavidus pinatubonensis JMP134 (part 2 of 3)
KEGG pathway reu01110
Organism: Cupriavidus pinatubonensis JMP134 (Prokaryotes > Bacteria > Betaproteobacteria > Cupriavidus)
The steps and any description are KEGG's general ones. This genome's genes are matched to them by orthology.

## Pantothenate biosynthesis, valine/L-aspartate => pantothenate (module M00119, partly present)
2) 3-Methyl-2-oxobutanoic acid <=> 2-Dehydropantoate. 5,10-Methylenetetrahydrofolate + 3-Methyl-2-oxobutanoic acid + H2O <=> Tetrahydrofolate + 2-Dehydropantoate (R01226, EC 2.1.2.11). Catalysed by 3-methyl-2-oxobutanoate hydroxymethyltransferase: Reut_A2780.
3) 2-Dehydropantoate <=> (R)-Pantoate. (R)-Pantoate + NADP+ <=> 2-Dehydropantoate + NADPH + H+ (R02472, EC 1.1.1.169). Catalysed by 2-dehydropantoate 2-reductase: Reut_B4671, Reut_B4737, Reut_B4967.
4) New starting compound: L-Aspartate <=> beta-Alanine. L-Aspartate <=> beta-Alanine + CO2 (R00489, EC 4.1.1.15). Catalysed by glutamate decarboxylase: Reut_A1624.
5) (R)-Pantoate + beta-Alanine <=> Pantothenate. ATP + (R)-Pantoate + beta-Alanine <=> AMP + Diphosphate + Pantothenate (R02473, EC 6.3.2.1). Catalysed by pantoate--beta-alanine ligase: Reut_A0668.

## Ornithine-ammonia cycle (module M00978, partly present)
1) Ammonia <=> L-Glutamine. Reaction R00253. No gene is listed for this step.
2) L-Glutamine <=> Carbamoyl phosphate. 2 ATP + L-Glutamine + HCO3- + H2O <=> 2 ADP + Orthophosphate + L-Glutamate + Carbamoyl phosphate (R00575, EC 6.3.5.5). Catalysed by carbamoyl-phosphate synthase large subunit: Reut_A2175, Reut_A2484; carbamoyl-phosphate synthase small subunit: Reut_A2177.
3) Carbamoyl phosphate <=> L-Citrulline. Carbamoyl phosphate + L-Ornithine <=> Orthophosphate + L-Citrulline (R01398, EC 2.1.3.3). Catalysed by ornithine carbamoyltransferase: Reut_A2763.
4) L-Citrulline <=> N-(L-Arginino)succinate. ATP + L-Citrulline + L-Aspartate <=> AMP + Diphosphate + N-(L-Arginino)succinate (R01954, EC 6.3.4.5). Catalysed by argininosuccinate synthase: Reut_B5242.
5) N-(L-Arginino)succinate <=> L-Arginine. N-(L-Arginino)succinate <=> Fumarate + L-Arginine (R01086, EC 4.3.2.1). Catalysed by argininosuccinate lyase: Reut_A0695, Reut_A1775, Reut_B3820.
6) L-Arginine <=> CO2 + Ammonia. L-Arginine + 2 H2O <=> L-Ornithine + CO2 + 2 Ammonia (R13308, EC 3.5.3.27). Catalysed by arginine dihydrolase: Reut_A2672.

## Trehalose biosynthesis, D-glucose-1P => trehalose (module M00565, partly present)
1) D-Glucose 1-phosphate <=> ADP-glucose. Reaction R00948. No gene is listed for this step.
2) ADP-glucose <=> Amylose. Reaction R02421. No gene is listed for this step.
3) Amylose <=> Starch (R02110, EC 2.4.1.18). Catalysed by 1,4-alpha-glucan branching enzyme: Reut_B4229.
4) Starch <=> Maltodextrin. Starch + n H2O <=> (n+1) Maltodextrin (R11261, EC 3.2.1.68). Catalysed by isoamylase: Reut_B4230.
5) Maltodextrin <=> 1-alpha-D-[(1->4)-alpha-D-Glucosyl](n-1)-alpha-D-glucopyranoside (R01824, EC 5.4.99.15). Catalysed by (1->4)-alpha-D-glucan 1-alpha-D-glucosylmutase: Reut_B4234.
6) 1-alpha-D-[(1->4)-alpha-D-Glucosyl](n-1)-alpha-D-glucopyranoside <=> alpha,alpha-Trehalose. 1-alpha-D-[(1->4)-alpha-D-Glucosyl](n-1)-alpha-D-glucopyranoside + H2O <=> alpha,alpha-Trehalose + Maltodextrin (R11256, EC 3.2.1.141). Catalysed by maltooligosyltrehalose trehalohydrolase: Reut_B4233.

## C10-C20 isoprenoid biosynthesis, bacteria (module M00364, partly present)
1) Dimethylallyl diphosphate + Isopentenyl diphosphate <=> Geranyl diphosphate. Dimethylallyl diphosphate + Isopentenyl diphosphate <=> Diphosphate + Geranyl diphosphate (R01658, EC 2.5.1.1). Catalysed by farnesyl diphosphate synthase: Reut_A0881.
2) Geranyl diphosphate + Isopentenyl diphosphate <=> trans,trans-Farnesyl diphosphate. Geranyl diphosphate + Isopentenyl diphosphate <=> Diphosphate + trans,trans-Farnesyl diphosphate (R02003, EC 2.5.1.10). Catalysed by farnesyl diphosphate synthase: Reut_A0881.
3) trans,trans-Farnesyl diphosphate + Isopentenyl diphosphate <=> Geranylgeranyl diphosphate. Reaction R02061. No gene is listed for this step.

## Further reactions
- trans,trans-Farnesyl diphosphate <=> Presqualene diphosphate. 2 trans,trans-Farnesyl diphosphate <=> Diphosphate + Presqualene diphosphate (R00702, EC 2.5.1.21). Catalysed by farnesyl-diphosphate farnesyltransferase: Reut_A3084.
- Presqualene diphosphate <=> Squalene. Presqualene diphosphate + NADPH + H+ <=> Diphosphate + Squalene + NADP+ (R02872, EC 2.5.1.21). Catalysed by farnesyl-diphosphate farnesyltransferase: Reut_A3084.
- 3-Oxo-OPC8-CoA <=> OPC6-CoA. OPC6-CoA + Acetyl-CoA <=> CoA + 3-Oxo-OPC8-CoA (R07891, EC 2.3.1.16). Catalysed by acetyl-CoA acyltransferase: Reut_A0448, Reut_A1407, Reut_A1565, Reut_A1572, Reut_A1669, Reut_B3611, Reut_C6062.
- 3-Oxo-OPC6-CoA <=> OPC4-CoA. OPC4-CoA + Acetyl-CoA <=> CoA + 3-Oxo-OPC6-CoA (R07895, EC 2.3.1.16). Catalysed by acetyl-CoA acyltransferase: Reut_A0448, Reut_A1407, Reut_A1565, Reut_A1572, Reut_A1669, Reut_B3611, Reut_C6062.
- 3-Oxo-OPC4-CoA <=> (+)-7-Isojasmonic acid CoA. (+)-7-Isojasmonic acid CoA + Acetyl-CoA <=> CoA + 3-Oxo-OPC4-CoA (R07899, EC 2.3.1.16). Catalysed by acetyl-CoA acyltransferase: Reut_A0448, Reut_A1407, Reut_A1565, Reut_A1572, Reut_A1669, Reut_B3611, Reut_C6062.
- Geranylgeranyl diphosphate <=> Prephytoene diphosphate. 2 Geranylgeranyl diphosphate <=> Diphosphate + Prephytoene diphosphate (R02065, EC 2.5.1.32). Catalysed by 15-cis-phytoene synthase: Reut_A1371.
- Prephytoene diphosphate <=> 15-cis-Phytoene. Prephytoene diphosphate <=> Diphosphate + 15-cis-Phytoene (R04218, EC 2.5.1.32). Catalysed by 15-cis-phytoene synthase: Reut_A1371.
- Acetyl-CoA <=> Acetoacetyl-CoA. 2 Acetyl-CoA <=> CoA + Acetoacetyl-CoA (R00238, EC 2.3.1.16, 2.3.1.9). Catalysed by acetyl-CoA C-acetyltransferase: Reut_A0138, Reut_A1348, Reut_A1353, Reut_B3829, Reut_B4152, Reut_B4561, Reut_B4565, Reut_B4738, Reut_B4787, Reut_C5943; acetyl-CoA acyltransferase: Reut_A0448, Reut_A1407, Reut_A1565, Reut_A1572, Reut_A1669, Reut_B3611, Reut_C6062.
- trans-Anhydromevalonate 5-phosphate <=> Isopentenyl phosphate. trans-Anhydromevalonate 5-phosphate <=> Isopentenyl phosphate + CO2 (R12895, EC 4.1.1.126). Catalysed by flavin prenyltransferase: Reut_A3048.
- 2-Phosphoglycolate <=> Glycolate. 2-Phosphoglycolate + H2O <=> Glycolate + Orthophosphate (R01334, EC 3.1.3.18). Catalysed by phosphoglycolate phosphatase: Reut_A2273, Reut_A3022.
- Glycolate + Oxygen <=> Glyoxylate + Hydrogen peroxide (R00475, EC 1.1.3.15). Catalysed by glycolate dehydrogenase FAD-linked subunit: Reut_A2790; glycolate dehydrogenase FAD-binding subunit: Reut_A2792; glycolate dehydrogenase iron-sulfur subunit: Reut_A2793.
- Glyoxylate + L-Glutamate <=> 2-Oxoglutarate + Glycine. Glycine + 2-Oxoglutarate <=> Glyoxylate + L-Glutamate (R00372, EC 2.6.1.44, 2.6.1.-). Catalysed by alanine-glyoxylate transaminase / serine-glyoxylate transaminase / serine-pyruvate transaminase: Reut_B5140; 2-aminoadipate transaminase: Reut_A2350.
- Glycine <=> L-Serine. 5,10-Methylenetetrahydrofolate + Glycine + H2O <=> Tetrahydrofolate + L-Serine (R00945, EC 2.1.2.1). Catalysed by glycine hydroxymethyltransferase: Reut_A0790, Reut_B4822.
- L-Serine + Glyoxylate <=> Hydroxypyruvate + Glycine (R00588, EC 2.6.1.45). Catalysed by alanine-glyoxylate transaminase / serine-glyoxylate transaminase / serine-pyruvate transaminase: Reut_B5140.
- Hydroxypyruvate <=> D-Glycerate. D-Glycerate + NAD+ <=> Hydroxypyruvate + NADH + H+ (R01388, EC 1.1.1.81). Catalysed by glyoxylate/hydroxypyruvate/2-ketogluconate reductase: Reut_A2281; glyoxylate/hydroxypyruvate reductase: Reut_A0152, Reut_A0892.
- Hydroxypyruvate <=> D-Glycerate. D-Glycerate + NADP+ <=> Hydroxypyruvate + NADPH + H+ (R01392, EC 1.1.1.79, 1.1.1.81). Catalysed by glyoxylate/hydroxypyruvate/2-ketogluconate reductase: Reut_A2281; glyoxylate/hydroxypyruvate reductase: Reut_A0152, Reut_A0892.
- Glycine <=> Ammonia. Glycine + Tetrahydrofolate + NAD+ <=> 5,10-Methylenetetrahydrofolate + Ammonia + CO2 + NADH + H+ (R01221, EC 1.4.1.27). Catalysed by glycine cleavage system P protein (glycine dehydrogenase): Reut_A3331; dihydrolipoyl dehydrogenase: Reut_A1306, Reut_A2045, Reut_B4451; glycine cleavage system T protein (aminomethyltransferase): Reut_A3329, Reut_B4806; glycine cleavage system H protein: Reut_A3330.
- Demethylmenaquinol <=> Menaquinol. Demethylmenaquinol + S-Adenosyl-L-methionine <=> Menaquinol + S-Adenosyl-L-homocysteine (R09736, EC 2.1.1.163). Catalysed by demethylmenaquinone methyltransferase / 2-methoxy-6-polyprenyl-1,4-benzoquinol methylase: Reut_A0431.
- D-Mannose 6-phosphate <=> D-Mannose 1-phosphate (R01818, EC 5.4.2.8). Catalysed by phosphomannomutase / phosphoglucomutase: Reut_A0745.
- Uroporphyrinogen III <=> Precorrin 2. 2 S-Adenosyl-L-methionine + Uroporphyrinogen III <=> 2 S-Adenosyl-L-homocysteine + Precorrin 2 (R03194, EC 2.1.1.107). Catalysed by uroporphyrin-III C-methyltransferase: Reut_A2691, Reut_B5019; uroporphyrinogen III methyltransferase / synthase: Reut_A0701.
- Anthranilate <=> Anthraniloyl-CoA. ATP + Anthranilate + CoA <=> AMP + Diphosphate + Anthraniloyl-CoA (R00982, EC 6.2.1.32). Catalysed by 2-aminobenzoate-CoA ligase: Reut_A2180.
- Anthraniloyl-CoA <=> 2-Methylquinolin-4-ol. Anthraniloyl-CoA + 2 Malonyl-CoA <=> 2-Methylquinolin-4-ol + 3 CO2 + 3 CoA (R12049, EC 2.3.1.-). Catalysed by acyl carrier protein: Reut_A2262, Reut_B3934.
- Indoleglycerol phosphate <=> Indole. Indoleglycerol phosphate <=> Indole + D-Glyceraldehyde 3-phosphate (R02340, EC 4.2.1.20). Catalysed by tryptophan synthase alpha chain: Reut_A2304; tryptophan synthase beta chain: Reut_A2306.
- L-Methionine <=> S-Adenosyl-L-methionine. Orthophosphate + Diphosphate + S-Adenosyl-L-methionine <=> ATP + L-Methionine + H2O (R00177, EC 2.5.1.6). Catalysed by S-adenosylmethionine synthetase: Reut_A0201, Reut_C6197.
- Prephenate <=> L-Arogenate. Oxaloacetate + L-Arogenate <=> L-Aspartate + Prephenate (R01731, EC 2.6.1.57). Catalysed by aromatic-amino-acid transaminase: Reut_A1050, Reut_B4503.
- Siroheme <=> 12,18-Didecarboxysiroheme. Siroheme <=> 12,18-Didecarboxysiroheme + 2 CO2 (R12000, EC 4.1.1.111). Catalysed by siroheme decarboxylase: Reut_B5014, Reut_B5015, Reut_B5016.
- L-Arogenate <=> L-Phenylalanine. L-Arogenate <=> L-Phenylalanine + H2O + CO2 (R00691, EC 4.2.1.51). Catalysed by chorismate mutase / prephenate dehydratase: Reut_A2575.
- 3-Dehydroshikimate <=> 3,4-Dihydroxybenzoate. 3-Dehydroshikimate <=> 3,4-Dihydroxybenzoate + H2O (R01627, EC 4.2.1.118). Catalysed by 3-dehydroshikimate dehydratase: Reut_B5035.
- L-Glutamate + L-Cysteine => gamma-L-Glutamyl-L-cysteine. ATP + L-Glutamate + L-Cysteine <=> ADP + Orthophosphate + gamma-L-Glutamyl-L-cysteine (R00894, EC 6.3.2.2). Catalysed by glutamate---cysteine ligase: Reut_A0293.
- L-Histidine => Hercynine. L-Histidine + 3 S-Adenosyl-L-methionine + H+ <=> Hercynine + 3 S-Adenosyl-L-homocysteine (R01169, EC 2.1.1.44). Catalysed by L-histidine Nalpha-methyltransferase: Reut_A0917.
- trans,trans-Farnesyl diphosphate <=> di-trans,poly-cis-Undecaprenyl diphosphate. trans,trans-Farnesyl diphosphate + 8 Isopentenyl diphosphate <=> di-trans,poly-cis-Undecaprenyl diphosphate + 8 Diphosphate (R06447, EC 2.5.1.31). Catalysed by undecaprenyl diphosphate synthase: Reut_A1877.
- trans,trans-Farnesyl diphosphate <=> all-trans-Octaprenyl diphosphate. trans,trans-Farnesyl diphosphate + 5 Isopentenyl diphosphate <=> all-trans-Octaprenyl diphosphate + 5 Diphosphate (R09248, EC 2.5.1.90). Catalysed by octaprenyl-diphosphate synthase: Reut_A2959.
- S-Farnesyl protein <=> Protein C-terminal S-farnesyl-L-cysteine. S-Farnesyl protein + H2O <=> Protein C-terminal S-farnesyl-L-cysteine + Peptide (R09845, EC 3.4.24.84). Catalysed by STE24 endopeptidase: Reut_A0906.
- Acyl-carrier protein + Malonyl-CoA <=> Malonyl-[acyl-carrier protein]. Malonyl-CoA + Acyl-carrier protein <=> CoA + Malonyl-[acyl-carrier protein] (R01626, EC 2.3.1.39). Catalysed by [acyl-carrier-protein] S-malonyltransferase: Reut_A2264.
- Acetyl-CoA <=> Malonyl-CoA. ATP + Acetyl-CoA + HCO3- <=> ADP + Orthophosphate + Malonyl-CoA (R00742, EC 6.4.1.2). Catalysed by acetyl-CoA carboxylase, biotin carboxylase subunit: Reut_A2866; acetyl-CoA carboxylase carboxyl transferase subunit alpha: Reut_A1124; acetyl-CoA carboxylase carboxyl transferase subunit beta: Reut_A2303; acetyl-CoA carboxylase biotin carboxyl carrier protein: Reut_A2865; acetyl-CoA/propionyl-CoA/long-chain acyl-CoA carboxylase, biotin carboxylase, biotin carboxyl carrier protein: Reut_A2451.
- Acetaldehyde <=> Acetate. Acetaldehyde + NAD+ + H2O <=> Acetate + NADH + H+ (R00710, EC 1.2.1.3). Catalysed by aldehyde dehydrogenase (NAD+): Reut_A1826, Reut_A1842, Reut_A1903, Reut_A1905, Reut_A2614, Reut_B3858, Reut_B4159, Reut_B4750, Reut_B5279, Reut_C6374.
- Acetate <=> Acetyl-CoA. ATP + Acetate + CoA <=> AMP + Diphosphate + Acetyl-CoA (R00235, EC 6.2.1.1). Catalysed by acetyl-CoA synthetase: Reut_A1097, Reut_A1821, Reut_A2229, Reut_B4371.
- Propanoyl-CoA + Acetyl-CoA <=> 2-Methylacetoacetyl-CoA. Propanoyl-CoA + Acetyl-CoA <=> CoA + 2-Methylacetoacetyl-CoA (R00927, EC 2.3.1.16). Catalysed by acetyl-CoA acyltransferase: Reut_A0448, Reut_A1407, Reut_A1565, Reut_A1572, Reut_A1669, Reut_B3611, Reut_C6062.
- Acetaldehyde <=> Acetate. Acetaldehyde + NADP+ + H2O <=> Acetate + NADPH + H+ (R00711, EC 1.2.1.-). Catalysed by aldehyde dehydrogenase: Reut_B3678.
- Malonyl-CoA <=> Dodecanoyl-[acyl-carrier protein]. Malonyl-CoA + Acetyl-CoA <=> Dodecanoyl-[acyl-carrier protein] (R11671). Catalysed by 3-oxoacyl-[acyl-carrier protein] reductase: Reut_A1570, Reut_A1622, Reut_A2263, Reut_A2505, Reut_A2616, Reut_A2858, Reut_B3486, Reut_B3848, Reut_B3871, Reut_B3935, Reut_B4170, Reut_B4557, Reut_B4754, Reut_C6224, Reut_C6276, Reut_C6404; enoyl-[acyl-carrier protein] reductase I: Reut_A0628, Reut_A2130; [acyl-carrier-protein] S-malonyltransferase: Reut_A2264.
- 4-Hydroxybenzoyl-CoA <=> 4-Hydroxybenzoate. 4-Hydroxybenzoyl-CoA + H2O <=> 4-Hydroxybenzoate + CoA (R01301, EC 3.1.2.23). Catalysed by 4-hydroxybenzoyl-CoA thioesterase: Reut_A2179.
- Pyruvate <=> Phosphoenolpyruvate. ATP + Pyruvate + H2O <=> AMP + Phosphoenolpyruvate + Orthophosphate (R00199, EC 2.7.9.2). Catalysed by pyruvate, water dikinase: Reut_A1162, Reut_A1864.
- Pyruvate <=> Phosphoenolpyruvate. ATP + Pyruvate <=> ADP + Phosphoenolpyruvate (R00200, EC 2.7.1.40). Catalysed by pyruvate kinase: Reut_A0558, Reut_A3295.
- Pyruvate <=> Acetyl-CoA. Pyruvate + CoA + NAD+ <=> Acetyl-CoA + CO2 + NADH + H+ (R00209, EC 1.2.1.104). Catalysed by pyruvate dehydrogenase E1 component: Reut_A1303, Reut_B4683; dihydrolipoyl dehydrogenase: Reut_A1306, Reut_A2045, Reut_B4451; pyruvate dehydrogenase E2 component (dihydrolipoyllysine-residue acetyltransferase): Reut_A1304, Reut_B5552.
- Oxaloacetate <=> Phosphoenolpyruvate. GTP + Oxaloacetate <=> GDP + Phosphoenolpyruvate + CO2 (R00431, EC 4.1.1.32). Catalysed by phosphoenolpyruvate carboxykinase (GTP): Reut_A3420.
- Oxaloacetate <=> Phosphoenolpyruvate. ITP + Oxaloacetate <=> IDP + Phosphoenolpyruvate + CO2 (R00726, EC 4.1.1.32). Catalysed by phosphoenolpyruvate carboxykinase (GTP): Reut_A3420.
- 4-Coumarate <=> 4-Hydroxystyrene. 4-Coumarate <=> 4-Hydroxystyrene + CO2 (R02952, EC 4.1.1.102). Catalysed by flavin prenyltransferase: Reut_A3048.
- Feruloyl-CoA <=> 4-Hydroxy-3-methoxyphenyl-beta-hydroxypropanoyl-CoA. Feruloyl-CoA + H2O <=> 4-Hydroxy-3-methoxyphenyl-beta-hydroxypropanoyl-CoA (R05772, EC 4.1.2.61). Catalysed by feruloyl-CoA hydratase/lyase: Reut_B4870.
- 4-Hydroxy-3-methoxyphenyl-beta-hydroxypropanoyl-CoA <=> 4-Hydroxy-3-methoxy-benzaldehyde. 4-Hydroxy-3-methoxyphenyl-beta-hydroxypropanoyl-CoA <=> 4-Hydroxy-3-methoxy-benzaldehyde + Acetyl-CoA (R05773, EC 4.1.2.61). Catalysed by feruloyl-CoA hydratase/lyase: Reut_B4870.
- Sinapyl alcohol <=> Syringyl lignin (R03919, EC 1.11.1.21). Catalysed by catalase-peroxidase: Reut_A1635, Reut_A1741.
- Dopamine <=> 3,4-Dihydroxyphenylacetaldehyde. Dopamine + H2O + Oxygen <=> 3,4-Dihydroxyphenylacetaldehyde + Ammonia + Hydrogen peroxide (R04300, EC 1.4.3.4). Catalysed by monoamine oxidase: Reut_C6401.
- L-Tyrosine <=> 3-(4-Hydroxyphenyl)pyruvate. L-Tyrosine + 2-Oxoglutarate <=> 3-(4-Hydroxyphenyl)pyruvate + L-Glutamate (R00734, EC 2.6.1.57, 2.6.1.9). Catalysed by histidinol-phosphate aminotransferase: Reut_A2574, Reut_A3110; aromatic-amino-acid transaminase: Reut_A1050, Reut_B4503.
- Coniferyl alcohol <=> Guaiacyl lignin (R02596, EC 1.11.1.21). Catalysed by catalase-peroxidase: Reut_A1635, Reut_A1741.
- 4-Coumaryl alcohol <=> p-Hydroxyphenyl lignin (R04007, EC 1.11.1.21). Catalysed by catalase-peroxidase: Reut_A1635, Reut_A1741.
- Dimethylallyl diphosphate <=> tRNA containing 6-isopentenyladenosine. Dimethylallyl diphosphate + tRNA adenine <=> Diphosphate + tRNA containing 6-isopentenyladenosine (R01122, EC 2.5.1.75). Catalysed by tRNA dimethylallyltransferase: Reut_A2770.
- Dimethylallyl diphosphate <=> 1-Hydroxy-2-methyl-2-butenyl 4-diphosphate. Dimethylallyl diphosphate + 2 Oxidized ferredoxin + H2O <=> 1-Hydroxy-2-methyl-2-butenyl 4-diphosphate + 2 Reduced ferredoxin + 2 H+ (R08210, EC 1.17.7.4). Catalysed by 4-hydroxy-3-methylbut-2-en-1-yl diphosphate reductase: Reut_A2730, Reut_B4898.
- Menaquinone <=> Menaquinol. Menaquinone + H+ + NADH <=> Menaquinol + NAD+ (R02964, EC 1.6.5.2). Catalysed by NAD(P)H dehydrogenase (quinone): Reut_C6287; NAD(P)H dehydrogenase (quinone): Reut_A1249, Reut_A2904, Reut_B4867, Reut_C5986.
- Phylloquinol <=> Phylloquinone. Phylloquinone + NADH + H+ <=> Phylloquinol + NAD+ (R03816, EC 1.6.5.2). Catalysed by NAD(P)H dehydrogenase (quinone): Reut_C6287; NAD(P)H dehydrogenase (quinone): Reut_A1249, Reut_A2904, Reut_B4867, Reut_C5986.
- L-Valine <=> 3-Methyl-2-oxobutanoic acid. L-Valine + Pyruvate <=> 3-Methyl-2-oxobutanoic acid + L-Alanine (R01215, EC 2.6.1.66). Catalysed by alanine-synthesizing transaminase: Reut_A1994.
- L-Valine <=> 3-Methyl-2-oxobutanoic acid. L-Valine + H2O + NAD+ <=> 3-Methyl-2-oxobutanoic acid + Ammonia + NADH + H+ (R01434, EC 1.4.1.9). Catalysed by leucine dehydrogenase: Reut_B5816, Reut_C6219.
- L-Isoleucine <=> (S)-3-Methyl-2-oxopentanoic acid. L-Isoleucine + NAD+ + H2O <=> (S)-3-Methyl-2-oxopentanoic acid + Ammonia + NADH + H+ (R02196, EC 1.4.1.9). Catalysed by leucine dehydrogenase: Reut_B5816, Reut_C6219.
- 2-Oxoglutarate <=> Succinyl-CoA. 2-Oxoglutarate + CoA + NAD+ <=> Succinyl-CoA + CO2 + NADH + H+ (R08549, EC 1.2.1.105). Catalysed by 2-oxoglutarate dehydrogenase E1 component: Reut_A2047, Reut_B4481; dihydrolipoyl dehydrogenase: Reut_A1306, Reut_A2045, Reut_B4451; 2-oxoglutarate dehydrogenase E2 component (dihydrolipoamide succinyltransferase): Reut_A2046.
- L-Glutamate <=> 2-Oxoglutarate. 2 L-Glutamate + NADP+ <=> L-Glutamine + 2-Oxoglutarate + NADPH + H+ (R00114, EC 1.4.1.13). Catalysed by glutamate synthase (NADPH) large chain: Reut_A3126; glutamate synthase (NADPH) small chain: Reut_A3125.
- L-Glutamate <=> L-Glutamyl 5-phosphate. ATP + L-Glutamate <=> ADP + L-Glutamyl 5-phosphate (R00239, EC 2.7.2.11). Catalysed by glutamate 5-kinase: Reut_A2955.
- L-Glutamate <=> N-Acetyl-L-glutamate. Acetyl-CoA + L-Glutamate <=> CoA + N-Acetyl-L-glutamate (R00259, EC 2.3.1.1). Catalysed by amino-acid N-acetyltransferase: Reut_A0244, Reut_B4620, Reut_C5968, Reut_C6012, Reut_C6122; glutamate N-acetyltransferase / amino-acid N-acetyltransferase: Reut_A2969; amino-acid N-acetyltransferase: Reut_A2066.
- N-Acetyl-L-glutamate <=> N-Acetyl-L-glutamate 5-phosphate. ATP + N-Acetyl-L-glutamate <=> ADP + N-Acetyl-L-glutamate 5-phosphate (R02649, EC 2.7.2.8). Catalysed by acetylglutamate kinase: Reut_A0180.
- Uroporphyrinogen I <=> Coproporphyrinogen I. Uroporphyrinogen I <=> Coproporphyrinogen I + 4 CO2 (R04972, EC 4.1.1.37). Catalysed by uroporphyrinogen decarboxylase: Reut_A3342, Reut_B5441.
- Heme <=> Heme O. Heme + H2O + trans,trans-Farnesyl diphosphate <=> Heme O + Diphosphate (R07411, EC 2.5.1.141). Catalysed by heme o synthase: Reut_A0323.
- Heme O <=> Heme A. Heme O + H2O + 2 Acceptor <=> Heme A + 2 Reduced acceptor (R07412, EC 1.17.99.9). Catalysed by heme a synthase: Reut_A0322.
- 3-Phospho-D-glycerate <=> 3-Phospho-D-glyceroyl phosphate. ATP + 3-Phospho-D-glycerate <=> ADP + 3-Phospho-D-glyceroyl phosphate (R01512, EC 2.7.2.3). Catalysed by phosphoglycerate kinase: Reut_A0559.
- 3-Phospho-D-glycerate <=> 3-Phosphonooxypyruvate. 3-Phospho-D-glycerate + NAD+ <=> 3-Phosphonooxypyruvate + NADH + H+ (R01513, EC 1.1.1.95). Catalysed by D-3-phosphoglycerate dehydrogenase / 2-oxoglutarate reductase: Reut_A3421, Reut_B4615, Reut_B4747, Reut_C5898.
- L-Serine <=> Pyruvate. L-Serine <=> Pyruvate + Ammonia (R00220, EC 4.3.1.17, 4.3.1.19). Catalysed by L-serine dehydratase: Reut_A3333, Reut_B4807, Reut_B4831; threonine dehydratase: Reut_A0413, Reut_B4909; L-serine/L-threonine ammonia-lyase: Reut_C6117.
- L-Serine <=> O-Phospho-L-serine. O-Phospho-L-serine + H2O <=> L-Serine + Orthophosphate (R00582, EC 3.1.3.3). Catalysed by phosphoserine phosphatase: Reut_A1357.
- O-Phospho-L-serine <=> 3-Phosphonooxypyruvate. O-Phospho-L-serine + 2-Oxoglutarate <=> 3-Phosphonooxypyruvate + L-Glutamate (R04173, EC 2.6.1.52). Catalysed by phosphoserine aminotransferase: Reut_A2576.
- L-Serine <=> L-Cysteine. L-Serine + Hydrogen sulfide <=> L-Cysteine + H2O (R00891, EC 4.2.1.22). Catalysed by cystathionine beta-synthase: Reut_B3684.
- L-Serine <=> L-Cystathionine. L-Serine + L-Homocysteine <=> L-Cystathionine + H2O (R01290, EC 4.2.1.22). Catalysed by cystathionine beta-synthase: Reut_B3684.
- L-Cystathionine <=> L-Homocysteine. L-Cystathionine + H2O <=> L-Homocysteine + Ammonia + Pyruvate (R01286, EC 4.4.1.13). Catalysed by cysteine-S-conjugate beta-lyase: Reut_A1355, Reut_B3581.
- L-Homocysteine <=> L-Methionine. 5-Methyltetrahydrofolate + L-Homocysteine <=> Tetrahydrofolate + L-Methionine (R00946, EC 2.1.1.13). Catalysed by 5-methyltetrahydrofolate--homocysteine methyltransferase: Reut_A0118, Reut_A0119.
- 2-(2'-Methylthio)ethylmalic acid <=> 3-(2'-Methylthio)ethylmalic acid (R08620, EC 4.2.1.170). Catalysed by 3-isopropylmalate/(R)-2-methylmalate dehydratase large subunit: Reut_A2314, Reut_B4843, Reut_B5387.
- 2-Oxo-5-methylthiopentanoic acid <=> Homomethionine. 2-Oxo-5-methylthiopentanoic acid + L-Amino acid <=> Homomethionine + 2-Oxo acid (R08622, EC 2.6.1.-). Catalysed by branched-chain amino acid aminotransferase: Reut_B4282.
- L-Homocysteine <=> L-Methionine. 5-Methyltetrahydropteroyltri-L-glutamate + L-Homocysteine <=> Tetrahydropteroyltri-L-glutamate + L-Methionine (R04405, EC 2.1.1.14). Catalysed by 5-methyltetrahydropteroyltriglutamate--homocysteine methyltransferase: Reut_B4245.
- D-Glycerate <=> 2-Phospho-D-glycerate. D-Glycerate + ATP <=> 2-Phospho-D-glycerate + ADP (R08572, EC 2.7.1.165). Catalysed by glycerate 2-kinase: Reut_A0463, Reut_A3294.
- 2-Phospho-D-glycerate <=> Phosphoenolpyruvate. 2-Phospho-D-glycerate <=> Phosphoenolpyruvate + H2O (R00658, EC 4.2.1.11). Catalysed by enolase 1/2/3: Reut_A1091.
- 2-Phospho-D-glycerate <=> 3-Phospho-D-glycerate (R01518, EC 5.4.2.11). Catalysed by 2,3-bisphosphoglycerate-dependent phosphoglycerate mutase: Reut_A0304; 2,3-bisphosphoglycerate-dependent phosphoglycerate mutase: Reut_A0479.
- Ammonia <=> L-Glutamine. L-Glutamine + H2O <=> L-Glutamate + Ammonia (R00256, EC 3.5.1.38, 6.3.5.5). Catalysed by carbamoyl-phosphate synthase large subunit: Reut_A2175, Reut_A2484; carbamoyl-phosphate synthase small subunit: Reut_A2177; glutamin-(asparagin-)ase: Reut_A1812.
- L-Proline <=> (S)-1-Pyrroline-5-carboxylate. L-Proline + NAD+ <=> (S)-1-Pyrroline-5-carboxylate + NADH + H+ (R01248, EC 1.5.1.2). Catalysed by pyrroline-5-carboxylate reductase: Reut_A2802.
- L-Proline <=> (S)-1-Pyrroline-5-carboxylate. L-Proline + NADP+ <=> (S)-1-Pyrroline-5-carboxylate + NADPH + H+ (R01251, EC 1.5.1.2). Catalysed by pyrroline-5-carboxylate reductase: Reut_A2802.
- L-Proline <=> (S)-1-Pyrroline-5-carboxylate. L-Proline + Quinone <=> (S)-1-Pyrroline-5-carboxylate + Hydroquinone (R01253, EC 1.5.5.2). Catalysed by RHH-type transcriptional regulator, proline utilization regulon repressor / proline dehydrogenase / delta 1-pyrroline-5-carboxylate dehydrogenase: Reut_A3340.
- ATP + Glycerol <=> ADP + sn-Glycerol 3-phosphate (R00847, EC 2.7.1.30). Catalysed by glycerol kinase: Reut_A2213.
- Links Glycerol and Glycerone. Glycerol + NAD+ <=> Glycerone + NADH + H+ (R01034, EC 1.1.1.6). Catalysed by glycerol dehydrogenase: Reut_B4570.
- Links D-Glyceraldehyde and D-Glycerate. D-Glyceraldehyde + NAD+ + H2O <=> D-Glycerate + NADH + H+ (R01752, EC 1.2.1.3). Catalysed by aldehyde dehydrogenase (NAD+): Reut_A1826, Reut_A1842, Reut_A1903, Reut_A1905, Reut_A2614, Reut_B3858, Reut_B4159, Reut_B4750, Reut_B5279, Reut_C6374.
- Phosphatidate <=> CDP-diacylglycerol. CDP-diacylglycerol + H2O <=> CMP + Phosphatidate (R01797, EC 3.6.1.26). Catalysed by CDP-diacylglycerol pyrophosphatase: Reut_B4175.
- CDP-diacylglycerol <=> Phosphatidylserine. CDP-diacylglycerol + L-Serine <=> CMP + Phosphatidylserine (R01800, EC 2.7.8.8). Catalysed by CDP-diacylglycerol---serine O-phosphatidyltransferase: Reut_A0951, Reut_B4325.
- Phosphatidylserine <=> Phosphatidylethanolamine. Phosphatidylserine <=> Phosphatidylethanolamine + CO2 (R02055, EC 4.1.1.65). Catalysed by phosphatidylserine decarboxylase: Reut_A0950.
- Phosphatidylethanolamine <=> Phosphatidate. Phosphatidylethanolamine + H2O <=> Ethanolamine + Phosphatidate (R02051, EC 3.1.4.4). Catalysed by phospholipase D1/2: Reut_A3205.
- Phosphatidate <=> CDP-diacylglycerol. CTP + Phosphatidate <=> Diphosphate + CDP-diacylglycerol (R01799, EC 2.7.7.41). Catalysed by phosphatidate cytidylyltransferase: Reut_A1876, Reut_B4016.
- Phosphatidylcholine <=> Phosphatidate. Phosphatidylcholine + H2O <=> Phosphatidate + Choline (R01310, EC 3.1.4.4). Catalysed by phospholipase D1/2: Reut_A3205.
- Phosphatidate <=> 1-Acyl-sn-glycerol 3-phosphate. Phosphatidate + CoA <=> 1-Acyl-sn-glycerol 3-phosphate + Acyl-CoA (R02241, EC 2.3.1.51). Catalysed by 1-acyl-sn-glycerol-3-phosphate acyltransferase: Reut_A0505, Reut_A0710.
- Phosphatidylcholine <=> 1,2-Diacyl-sn-glycerol. Phosphatidylcholine + H2O <=> 1,2-Diacyl-sn-glycerol + Choline phosphate (R01312, EC 3.1.4.3). Catalysed by phospholipase C: Reut_B4287.
- 1,2-Diacyl-sn-glycerol <=> Phosphatidate. ATP + 1,2-Diacyl-sn-glycerol <=> ADP + Phosphatidate (R02240, EC 2.7.1.107). Catalysed by diacylglycerol kinase (ATP): Reut_A0939.
- Phosphatidylcholine <=> (9Z,12Z,15Z)-Octadecatrienoic acid. Phosphatidylcholine + H2O <=> 2-Acyl-sn-glycero-3-phosphocholine + (9Z,12Z,15Z)-Octadecatrienoic acid (R07860, EC 3.1.1.32). Catalysed by cGAMP-activated phospholipase: Reut_C6025.
- Phosphatidylethanolamine <=> 1,2-Diacyl-sn-glycerol. Phosphatidylethanolamine + H2O <=> 1,2-Diacyl-sn-glycerol + Ethanolamine phosphate (R02052, EC 3.1.4.3). Catalysed by phospholipase C: Reut_B4287.
- ADP <=> ATP. ATP + NDP <=> ADP + Nucleoside triphosphate (R00331, EC 2.7.4.6). Catalysed by nucleoside-diphosphate kinase: Reut_A2090.
- L-Glutamate 5-semialdehyde <=> L-Glutamyl 5-phosphate. L-Glutamate 5-semialdehyde + Orthophosphate + NADP+ <=> L-Glutamyl 5-phosphate + NADPH + H+ (R03313, EC 1.2.1.41). Catalysed by glutamate-5-semialdehyde dehydrogenase: Reut_A2831.
